chorismate biosynthesis from 3-dehydroquinate in an organism or community that the file does not name
Subsystem of output_orthofinder_from_ec042 (PaulineGHG/aucomana), a genome-scale metabolic model of an organism or community that the file does not name. It holds 5 reactions and 7 genes.

- 3-dehydroquinate <-> 3-dehydroshikimate + H2O in the cytosol. 3-dehydroquinate dehydratase, encoded by c2088.
- H+ + 3-dehydroshikimate + NADPH -> shikimate + NADP+ in the cytosol. shikimate dehydrogenase, encoded by (c2087) or (c4042).
- shikimate + ATP -> H+ + shikimate 3-phosphate + ADP in the cytosol. shikimate kinase I, encoded by (c4160) or (c0495).
- shikimate 3-phosphate + phosphoenolpyruvate <-> 5-enolpyruvoyl-shikimate 3-phosphate + phosphate in the cytosol. 3-phosphoshikimate 1-carboxyvinyltransferase, encoded by c1046.
- 5-enolpyruvoyl-shikimate 3-phosphate -> chorismate + phosphate in the cytosol. chorismate synthase, encoded by c2875.

Genes: c1046, c2088, c2875, c2087, c4042, c4160, c0495